160490.10 (emmamglass/PATHGENN): Arginine and proline metabolism
Organism: Streptococcus pyogenes M1 GAS
14 reactions and 15 genes.
The model file names no subsystems; reactions are grouped by the subsystem or pathway that their identifiers have in BiGG, VMH, KEGG or MetaCyc, so a group may be only a fragment of its pathway.
Identifiers like spy:SPy_0112 are KEGG genes, often of other species, which seem to stand in for this genome's matching genes.

1. HPROa (rxn30397_c), EC 1.5.1.2
   trans-4-Hydroxy-L-proline + NAD ⇌ 3-Hydroxy-L-1-pyrroline-5-carboxylate + NADH + 2 H+  (cytosol)
   Genes: spy:SPy_0112 or fpla:A4U99_07255

2. L-hydroxyproline dehydrogenase (NADP) (rxn30398_c), EC 1.5.1.2
   NADP + trans-4-Hydroxy-L-proline ⇌ NADPH + 2 H+ + 3-Hydroxy-L-1-pyrroline-5-carboxylate  (cytosol)
   Genes: spy:SPy_0112 or fpla:A4U99_07255

3. L-Ornithine Ammonia-Lyase (Cyclizing; L-Proline-Forming) (rxn00471_c), EC 4.3.1.12
   Ornithine → L-Proline + NH3  (cytosol)
   Genes: car:cauri_1343

4. 1-pyrroline-5-carboxylate reductase (rxn38909_c), EC 1.5.1.2
   L-Proline + NADP ⇌ 1-Pyrroline-5-carboxylate + NADPH + 2 H+  (cytosol)
   Genes: spy:SPy_0112 or fpla:A4U99_07255

5. 1-pyrroline-5-carboxylate reductase (rxn38910_c), EC 1.5.1.2
   NAD + L-Proline ⇌ NADH + 2 H+ + 1-Pyrroline-5-carboxylate  (cytosol)
   Genes: spy:SPy_0112 or fpla:A4U99_07255

6. Proline Racemase (rxn00933_c), EC 5.1.1.4
   L-Proline → D-Proline  (cytosol)
   Genes: hdi:HDIA_0807

7. 4-Guanidinobutanamide amidohydrolase (rxn38142_c), EC 3.5.1.4
   4-Guanidinobutanamide + H2O → 4-Guanidinobutanoate + NH3  (cytosol)
   Genes: spy:SPy_0902 or vei:Veis_0353 or lagg:B0E33_10030

8. Urea-1-carboxylate amidohydrolase (rxn00002_c), EC 3.5.1.54
   Allophanate + H2O + 3 H+ → 2 CO2 + 2 NH3  (cytosol)
   Genes: ndp:E2C04_14660

9. Carbamoyl-phosphate:L-ornithine carbamoyltransferase (rxn28051_c), EC 2.1.3.3
   Ornithine + Carbamoylphosphate → Citrulline + Phosphate + H+  (cytosol)
   Genes: spy:SPy_1544

10. Creatinine amidohydrolase (rxn01374_c), EC 3.5.2.10
   Creatinine + H2O ⇌ Creatine  (cytosol)
   Genes: crs:FQB35_12790

11. ARGININE-DEIMINASE-RXN (rxn33448_c), EC 3.5.3.6
   H2O + L-Arginine → NH3 + Citrulline  (cytosol)
   Genes: spy:SPy_1547

12. ATP-L-glutamate 5-phosphotransferase (rxn38123_c), EC 2.7.2.11
   ATP + L-Glutamate ⇌ ADP + L-Glutamyl 5-phosphate  (cytosol)
   Genes: spy:SPy_1672

13. Glutamate-5-Semialdehyde Dehydrogenase, Glyoxysome (rxn34567_c), EC 1.2.1.41
   L-Glutamyl 5-phosphate + NADPH + H+ → L-Glutamate5-semialdehyde + NADP + Phosphate  (cytosol)
   Genes: sph:MGAS10270_Spy1488 or spy:SPy_1670

14. Acetyl-Coa:Putrescine N-Acetyltransferase (rxn00855_c), EC 2.3.1.57
   Putrescine + Acetyl-CoA → N-Acetylputrescine + CoA + H+  (cytosol)
   Genes: fpe:Ferpe_0689